One subsystem of KBase model GCF_000012765.1, a genome-scale metabolic model of Mycoplasma capricolum subsp. capricolum ATCC 27343: 16 reactions.
The model file names no subsystems; reactions are grouped by the subsystem or pathway that their identifiers have in BiGG, VMH, KEGG or MetaCyc, so a group may be only a fragment of its pathway.

1. CTP:3-deoxy-D-manno-octulosonate cytidylyltransferase, EC 2.7.7.38
   CTP + KDO → PPi + H+ + CMP-KDO  (cytosol)
   KEGG R03351

2. CMP-3-deoxy-D-manno-oct-2-ulosonate:(KDO)-lipid IVA 3-deoxy-D-manno-oct-2-ulosonate transferase, EC 2.4.99.13
   CMP-KDO + KDO-lipid IV(A) → CMP + H+ + kdo2-lipid iva  (cytosol)
   KEGG R06285

3. Endotoxin Synthesis (lauroyl transferase), EC 2.3.1.-, 2.3.1.241
   kdo2-lipid iva + Dodecanoyl-ACP → Lauroyl-KDO2-lipid IV(A) + ACP  (cytosol)
   KEGG R05146

4. Endotoxin Synthesis (myristoyl transferase), EC 2.3.1.-
   Lauroyl-KDO2-lipid IV(A) + Myristoyl-ACP → kdo2-lipid a + ACP  (cytosol)
   KEGG R05075

5. CMP-3-deoxy-D-manno-oct-2-ulosonate:lipid IVA 3-deoxy-D-manno-oct-2-ulosonate transferase, EC 2.4.99.12
   CMP-KDO + Lipid IV(A) → CMP + H+ + KDO-lipid IV(A)  (cytosol)
   KEGG R04658

6. (R)-3-Hydroxytetradecanoly-[acyl-carrier-protein]:UDP-N-acetyl-glucosamine 3-O-(3-hydroxytetradecanoyl)transferase, EC 2.3.1.129
   UDP-N-acetylglucosamine + H+ + HMA → UDP-3-O-(beta-hydroxymyristoyl)-N-acetylglucosamine + ACP  (cytosol)
   KEGG R04567

7. UDP-3-O-[(3R)-3-hydroxymyristoyl]-N-acetylglucosamine amidohydrolase, EC 3.5.1.108
   H2O + UDP-3-O-(beta-hydroxymyristoyl)-N-acetylglucosamine → Acetate + UDP-3-O-(beta-hydroxymyristoyl)-D-glucosamine  (cytosol)
   KEGG R04587

8. (3R)-3-hydroxymyristoyl-[acyl-carrier protein]:UDP-3-O-[(3R)-3-hydroxymyristoyl]-alpha-D-glucosamine N-acetyltransferase, EC 2.3.1.191
   UDP-3-O-(beta-hydroxymyristoyl)-D-glucosamine + HMA → UDP-2,3-bis(3-hydroxytetradecanoyl)glucosamine + ACP  (cytosol)
   KEGG R04550

9. UDP-2,3-bis(3-hydroxytetradecanoyl)glucosamine:2,3-bis-(3-hydroxytetradecanoyl)-alpha-D-glucosaminyl-1-phosphate 2,3-bis(3-hydroxytetradecanoyl)-glucosaminyltransferase, EC 2.4.1.182
   UDP-2,3-bis(3-hydroxytetradecanoyl)glucosamine + Lipid X → UDP + Lipid A disaccharide  (cytosol)
   KEGG R04606

10. ATP:2,3,2',3'-tetrakis(3-hydroxytetradecanoyl)-D-glucosaminyl-beta-D-1,6-glucosaminyl-alpha-phosphate 4-O'-phosphotransferase, EC 2.7.1.130
   ATP + Lipid A disaccharide → ADP + H+ + Lipid IV(A)  (cytosol)
   KEGG R04657

11. UDP-2,3-bis[(3R)-3-hydroxymyristoyl]-alpha-D-glucosamine 2,3-bis[(3R)-3-hydroxymyristoyl]-beta-D-glucosaminyl 1-phosphate phosphohydrolase, EC 3.6.1.54
   H2O + UDP-2,3-bis(3-hydroxytetradecanoyl)glucosamine → 2 H+ + UMP + Lipid X  (cytosol)
   KEGG R04549

12. D-glycero-beta-D-manno-heptose-7-phosphate aldose-ketose-isomerase, EC 5.3.1.28
   Sedoheptulose7-phosphate → D-Glycero-D-manno-heptose7-phosphate  (cytosol)
   KEGG R09768

13. ATP:D-glycero-beta-D-manno-heptose 7-phosphate 1-phosphotransferase, EC 2.7.1.167
   ATP + D-Glycero-D-manno-heptose7-phosphate → ADP + H+ + D-Glycero-D-manno-heptose1-7-bisphosphate  (cytosol)
   KEGG R05646

14. D-glycero-beta-D-manno-heptose 1,7-bisphosphate 7-phosphohydrolase, EC 3.1.3.82
   H2O + D-Glycero-D-manno-heptose1-7-bisphosphate → Phosphate + D-Glycero-D-manno-heptose1-phosphate  (cytosol)
   KEGG R05647

15. ATP:D-glycero-beta-D-manno-heptose 1-phosphate adenylyltransferase, EC 2.7.7.70
   ATP + D-Glycero-D-manno-heptose1-phosphate → PPi + ADP-D-glycero-D-manno-heptose  (cytosol)
   KEGG R05644

16. ADP-D-glycero-D-manno-heptose 6-epimerase, EC 5.1.3.20
   ADP-D-glycero-D-manno-heptose → ADP-L-glycero-D-manno-heptose  (cytosol)
   KEGG R05176

Subsystem: Lipopolysaccharide biosynthesis